EMBL GEMs Corynebacterium pseudodiphtheriticum DSM 44287: Histidine metabolism
Organism: Corynebacterium pseudodiphtheriticum DSM 44287
14 reactions and 15 genes.
The model file names no subsystems; reactions are grouped by the subsystem or pathway that their identifiers have in BiGG, VMH, KEGG or MetaCyc, so a group may be only a fragment of its pathway.

1. Phosphoribosylpyrophosphate synthetase, EC 2.7.6.1
   ATP + Alpha-D-Ribose 5-phosphate <-> AMP + H+ + 5-Phospho-alpha-D-ribose 1-diphosphate  (cytosol)
   Genes: WP_027017680.1

2. ATP phosphoribosyltransferase, EC 2.4.2.17
   ATP + 5-Phospho-alpha-D-ribose 1-diphosphate -> Diphosphate + 1-(5-Phosphoribosyl)-ATP  (cytosol)
   Genes: WP_027017360.1

3. Phosphoribosyl-ATP pyrophosphatase, EC 3.6.1.31
   H2O + 1-(5-Phosphoribosyl)-ATP -> H+ + Diphosphate + 1-(5-Phosphoribosyl)-AMP  (cytosol)
   Genes: WP_027017361.1

4. Phosphoribosyl-AMP cyclohydrolase, EC 3.5.4.19
   H2O + 1-(5-Phosphoribosyl)-AMP -> 1-(5-Phosphoribosyl)-5-[(5-phosphoribosylamino)methylideneamino]imidazole-4-carboxamide  (cytosol)
   Genes: WP_027018261.1

5. 1-(5-phosphoribosyl)-5-[(5-phosphoribosylamino)methylideneamino)imidazole-4-carboxamide isomerase, EC 5.3.1.16
   1-(5-Phosphoribosyl)-5-[(5-phosphoribosylamino)methylideneamino]imidazole-4-carboxamide <-> 5-[(5-phospho-1-deoxyribulos-1-ylamino)methylideneamino]-1-(5-phosphoribosyl)imidazole-4-carboxamide  (cytosol)
   Genes: WP_027018264.1

6. Imidazole-glycerol-3-phosphate synthase, EC 4.1.3.-
   L-Glutamine + 5-[(5-phospho-1-deoxyribulos-1-ylamino)methylideneamino]-1-(5-phosphoribosyl)imidazole-4-carboxamide -> 5-Amino-1-(5-Phospho-D-ribosyl)imidazole-4-carboxamide + D-erythro-1-(Imidazol-4-yl)glycerol 3-phosphate + L-Glutamate + H+  (cytosol)
   Genes: WP_027018262.1

7. Imidazoleglycerol-phosphate dehydratase, EC 4.2.1.19
   D-erythro-1-(Imidazol-4-yl)glycerol 3-phosphate -> H2O + 3-(Imidazol-4-yl)-2-oxopropyl phosphate  (cytosol)
   Genes: WP_027018266.1

8. Histidinol-phosphate transaminase, EC 2.6.1.9
   L-Glutamate + 3-(Imidazol-4-yl)-2-oxopropyl phosphate -> 2-Oxoglutarate + L-Histidinol phosphate  (cytosol)
   Genes: WP_027018267.1 or WP_027018330.1

9. Histidinol-phosphatase, EC 3.1.3.15
   H2O + L-Histidinol phosphate -> L-Histidinol + Phosphate  (cytosol)
   Genes: WP_051619303.1

10. Histidinol dehydrogenase, EC 1.1.1.23
   H2O + L-Histidinol + 2 NAD+ -> 3 H+ + L-Histidine + 2 NADH  (cytosol)
   Genes: WP_021352415.1

11. Histidase r, EC 4.3.1.3
   L-Histidine -> Ammonium + Urocanate  (cytosol)
   Genes: WP_051619349.1

12. Urocanase, EC 4.2.1.49
   H2O + Urocanate -> 4-Imidazolone-5-propanoate  (cytosol)
   Genes: WP_021353690.1

13. Imidazolonepropionase, EC 3.5.2.7
   H2O + 4-Imidazolone-5-propanoate -> H+ + N-Formimidoyl-L-glutamate  (cytosol)
   Genes: WP_027018143.1

14. Formimidoylglutamase, EC 3.5.3.8
   H+ + H2O + N-Formimidoyl-L-glutamate -> L-Glutamate + Formamide  (cytosol)
   Genes: WP_027018141.1